2702.488 (emmamglass/bacterialvaginosis_interactions): Streptomycin biosynthesis
Organism: Gardnerella vaginalis
6 reactions and 10 genes.
The model file names no subsystems; reactions are grouped by the subsystem or pathway that their identifiers have in BiGG, VMH, KEGG or MetaCyc, so a group may be only a fragment of its pathway.
Gene identifiers with a prefix, such as cazo:G3A45_06055, appear to be sequence matches in KEGG and can belong to other species.

1. Hexokinase (rxn34232_c), EC 2.7.1.1, 2.7.1.2
   ATP + D-Glucose <-> D-glucose-6-phosphate + ADP + H+  (cytosol)
   Genes: cazo:G3A45_06055 or art:Arth_0580 or gvg:HMPREF0421_20897 or gvh:HMPREF9231_0053 or pmo:Pmob_0855

2. 1D-myo-inositol-3-phosphate lyase (isomerizing) (rxn38174_c), EC 5.5.1.4
   6-O-phosphonato-alpha-D-glucopyranose -> Inositol 3-phosphate  (cytosol)
   Genes: gvh:HMPREF9231_1287

3. Myo-Inositol-1(Or 4)-Monophosphatase (rxn28001_c), EC 3.1.3.25
   Inositol 3-phosphate + H2O -> Phosphate + L-Inositol  (cytosol)
   Genes: gvg:HMPREF0421_20796

4. Dttp:Alpha-D-Glucose-1-Phosphate Thymidylyltransferase (rxn33715_c), EC 2.7.7.24
   TTP + Glucose-1-phosphate <-> PPi + dTDPglucose  (cytosol)
   Genes: gvg:HMPREF0421_20399

5. Dtdp-Glucose 4,6-Dehydratase (rxn33182_c), EC 4.2.1.46
   dTDPglucose -> dTDP-4-oxo-6-deoxy-D-glucose + H2O  (cytosol)
   Genes: gvh:HMPREF9231_1155

6. dTDP-4-dehydro-6-deoxy-D-glucose 3,5-epimerase (rxn02000_c), EC 5.1.3.13
   dTDP-4-oxo-6-deoxy-D-glucose <-> dTDP-4-oxo-L-rhamnose  (cytosol)
   Genes: mhos:CXR34_13810